Path2Models BMID000000140307: Reactions with no subsystem (part 1 of 4)
Organism: Streptococcus pneumoniae (strain ATCC BAA-255 / R6)
505 reactions and 301 genes.

- H(+) + succinate(2-) + cystathionine ⇌ L-cysteine zwitterion + O-succinyl-L-homoserinate(1-) in the intracellular. R02508 (EC 2.5.1.48), encoded by spr1377. KEGG R02508.
- H(+) + thioredoxin + trioxidosulfanidosulfate(1-) + O-acetyl-L-serine zwitterion ⇌ thioredoxin disulfide + acetate + L-cysteine zwitterion + HSO(3)(-) in the intracellular. O3-acetyl-L-serine:thiosulfate 2-amino-2-carboxyethyltransferase (reducing, L-cysteine-forming) (EC 2.5.1.47, 2.5.1.49, 4.2.99.8), encoded by spr2015 or spr1095 or spr1096. KEGG R04859.
- 2 H(+) + acetate + L-selenocysteine zwitterion ⇌ H(+) + O-acetyl-L-serine zwitterion + hydrogen selenide in the intracellular. O3-Acetyl-L-serine acetate-lyase (adding hydrogen sulfide) (EC 2.5.1.47), encoded by MetaCyc_GJC8_2081_MONOMER. KEGG R03601.
- H2O + acetylxylan ⇌ acetate + xylan in the intracellular. MNXR36842_i (EC 3.1.1.72), encoded by MetaCyc_GJC8_1552_MONOMER.
- H2O + xylan ⇌ alpha-D-xylose in the intracellular. MNXR37949_i (EC 3.2.1.177), encoded by MetaCyc_GJC8_291_MONOMER.
- beta-D-glucose + alpha-D-xylose ⇌ isoprimeverose + H2O in the intracellular. MNXR22119_i (EC 3.2.1.177), encoded by MetaCyc_GJC8_291_MONOMER.
- H(+) + acetate + L-methionine zwitterion ⇌ methanethiol + O-acetyl-L-homoserine zwitterion in the intracellular. O-acetyl-L-homoserine:methanethiol 3-amino-3-carboxypropyltransferase (EC 2.5.1.49, 4.2.99.10), encoded by MetaCyc_GJC8_1106_MONOMER or MetaCyc_GJC8_1107_MONOMER. KEGG R00651.
- 1-methylthio-xylulose 5-phosphate: C6H11O7PS + 2 H(+) ⇌ 1-deoxy-D-xylulose 5-phosphate(2-) + methanethiol in the intracellular. RXN-14007, no gene assigned.
- H2O + peptidoglycan ⇌ H(+) + a deacetylated peptidoglycan + acetate in the intracellular. MNXR62346_i (EC 3.5.1.104), encoded by MetaCyc_GJC8_1346_MONOMER.
- (5-hydroxyindol-3-yl)acetaldehyde + L-cysteine zwitterion ⇌ 5-hydroxyindole thiazolidine carboxylate + H2O in the intracellular. MNXR21031_i, no gene assigned.
- thioredoxin + ribonucleoside triphosphate ⇌ thioredoxin disulfide + H2O + 2'-deoxyribonucleoside triphosphate in the intracellular. 2'-Deoxyribonucleoside triphosphate:oxydized-thioredoxin 2'-oxidoreductase (EC 1.17.4.2), encoded by MetaCyc_GJC8_190_MONOMER. KEGG R04315.
- 2'-deoxyribonucleoside triphosphate + DNA ⇌ diphosphate(3-) + DNA in the intracellular. Deoxynucleoside triphosphate:DNA deoxynucleotidyltransferase (EC 2.7.7.31, 2.7.7.49, 2.7.7.7), encoded by MetaCyc_GJC8_680_MONOMER or MetaCyc_GJC8_718_MONOMER or MetaCyc_GJC8_2_MONOMER or MetaCyc_GJC8_39_MONOMER or MetaCyc_GJC8_258_MONOMER or MetaCyc_GJC8_422_MONOMER or MetaCyc_GJC8_778_MONOMER or MetaCyc_GJC8_806_MONOMER or MetaCyc_GJC8_847_MONOMER or MetaCyc_GJC8_907_MONOMER. KEGG R00379.
- H2O + a RNA-DNA hybrid ⇌ DNA + a nucleoside monophosphate in the intracellular. MNXR61655_i (EC 3.1.26.4), encoded by MetaCyc_GJC8_373_MONOMER or MetaCyc_GJC8_1056_MONOMER.
- a tRNA precursor with a 5' extension and a short 3' extension ⇌ a tRNA precursor with a 5' extension + a nucleoside monophosphate in the intracellular. MNXR38001_i (EC 3.1.13.5), no gene assigned.
- ribonucleoside diphosphate + a tRNA precursor with a 5' extension ⇌ a tRNA precursor with a 5' extension and a short 3' extension + phosphate in the intracellular. MNXR37999_i (EC 2.7.7.56), no gene assigned.
- a polycistronic tRNA precursor ⇌ a tRNA precursor with a 5' extension and a short 3' extension + a polycistronic tRNA precursor in the intracellular. MNXR24313_i (EC 3.1.26.12), no gene assigned.
- a tRNA precursor with a 5' extension and a long 3' trailer ⇌ a tRNA precursor with a 5' extension and a short 3' extension + a nucleoside monophosphate in the intracellular. MNXR37998_i (EC 3.1.13.1), encoded by MetaCyc_GJC8_524_MONOMER.
- a tRNA precursor with a 5' extension and a short 3' extension ⇌ a single-stranded RNA + a tRNA precursor with a short 3' extension in the intracellular. MNXR19665_i (EC 3.1.26.5), encoded by MetaCyc_GJC8_1904_MONOMER.
- RNase III mRNA processing substrate ⇌ RNase III processing product mRNA + 2 a single-stranded RNA in the intracellular. MNXR19663_i (EC 3.1.26.3), encoded by MetaCyc_GJC8_1138_MONOMER.
- a tRNA precursor with a 5' extension ⇌ a single-stranded RNA + an uncharged tRNA in the intracellular. MNXR24308_i (EC 3.1.26.5), encoded by MetaCyc_GJC8_1904_MONOMER.
- a tRNA precursor with a short 3' extension ⇌ an uncharged tRNA + a nucleoside monophosphate in the intracellular. MNXR38002_i (EC 3.1.13.5), no gene assigned.
- ribonucleoside diphosphate + an uncharged tRNA ⇌ a tRNA precursor with a short 3' extension + phosphate in the intracellular. MNXR38000_i (EC 2.7.7.56), no gene assigned.
- a tRNA precursor with a 5' extension and a long 3' trailer ⇌ a tRNA precursor with a 5' extension + a nucleoside monophosphate in the intracellular. MNXR37944_i (EC 3.1.13.1), encoded by MetaCyc_GJC8_889_MONOMER.
- H2O + single-stranded DNA ⇌ a single-stranded oligodeoxyribonucleotide + a nucleoside monophosphate in the intracellular. MNXR61637_i (EC 3.1.11.6), encoded by MetaCyc_GJC8_1099_MONOMER or MetaCyc_GJC8_1100_MONOMER.
- DNA ⇌ DNA + a nucleoside monophosphate in the intracellular. MNXR36846_i (EC 3.1.11.2), encoded by MetaCyc_GJC8_1674_MONOMER.
- DNA + NAD(+) + (deoxynucleotides)(m) ⇌ AMP + beta-nicotinamide D-ribonucleotide + (deoxynucleotides)(m) in the intracellular. MNXR61938_i (EC 6.5.1.2), encoded by MetaCyc_GJC8_1036_MONOMER.
- DNA + 2,6-diamino-5-formamido-4-hydroxypyrimidine ⇌ a DNA containing ring-opened 7-methylguanine + H2O in the intracellular. MNXR36914_i (EC 3.2.2.23), encoded by MetaCyc_GJC8_883_MONOMER.
- ATP + DNA ⇌ ADP + a double stranded DNA with 5'-terminal phosphate + phosphate in the intracellular. MNXR36856_i (EC 3.1.21.3), encoded by MetaCyc_GJC8_454_MONOMER or MetaCyc_GJC8_456_MONOMER or MetaCyc_GJC8_457_MONOMER or MetaCyc_GJC8_458_MONOMER or MetaCyc_GJC8_803_MONOMER.
- H2O + DNA ⇌ a double stranded DNA with 5'-terminal phosphate in the intracellular. MNXR61646_i (EC 3.1.21.4, 3.1.21.5), encoded by MetaCyc_GJC8_1112_MONOMER or MetaCyc_GJC8_1113_MONOMER or MetaCyc_GJC8_1298_MONOMER or MetaCyc_GJC8_1299_MONOMER or MetaCyc_GJC8_1679_MONOMER.
- a polycistronic tRNA precursor ⇌ a polycistronic tRNA precursor + a tRNA precursor with a 5' extension and a long 3' trailer in the intracellular. MNXR24306_i (EC 3.1.26.12), no gene assigned.
- H(+) + a 1,2-diacylglycerol-3-phosphate + CTP(3-) ⇌ diphosphate(3-) + a CDP-2,3,4-saturated-diacylglycerol in the intracellular. MNXR63932_i (EC 2.7.7.41), encoded by MetaCyc_GJC8_248_MONOMER.
- H(+) + 2 phosphate ⇌ diphosphate(3-) + H2O in the intracellular. diphosphate phosphohydrolase (EC 3.6.1.1), encoded by MetaCyc_GJC8_1402_MONOMER. KEGG R00004.
- H(+) + canavaninosuccinate + diphosphate(3-) + AMP ⇌ O-ureidohomoserine + ATP + L-aspartate(1-) in the intracellular. MNXR20784_i (EC 6.3.4.5), encoded by MetaCyc_GJC8_109_MONOMER.
- an L-amino acid + L-aspartate(1-) ⇌ a dipetide with aspartate at N-terminal + H2O in the intracellular. MNXR36924_i (EC 3.4.13.21), encoded by MetaCyc_GJC8_554_MONOMER.
- ATP + a tRNA precursor + 2 CTP(3-) ⇌ 3 diphosphate(3-) + a tRNA containing a 3' CCA end in the intracellular. MNXR24844_i (EC 2.7.7.72), encoded by MetaCyc_GJC8_1426_MONOMER.
- ATP + octanoate + lipoylprotein ⇌ diphosphate(3-) + AMP + a [lipoyl-carrier protein] N6-octanoyl-L-lysine in the intracellular. MNXR63877_i, encoded by MetaCyc_GJC8_1059_MONOMER.
- 2 5'-deoxyadenosine + 2 L-methionine zwitterion + a [lipoyl-carrier protein] N6-lipoyl-L-lysine ⇌ 2 S-adenosyl-L-methionine + a [lipoyl-carrier protein] N6-octanoyl-L-lysine + 2 hydrogen sulfide in the intracellular. MNXR63990_i (EC 2.8.1.8), no gene assigned.
- S-adenosyl-L-homocysteine + N7-methylguanine46 in tRNA ⇌ guanine46 in tRNA + S-adenosyl-L-methionine in the intracellular. MNXR24845_i (EC 2.1.1.33), encoded by MetaCyc_GJC8_484_MONOMER.
- H(+) + S-adenosyl-L-homocysteine + tRNA containing 5-methylaminomethyl-2-thiouridylate ⇌ S-adenosyl-L-methionine + a tRNA containing 5-aminomethyl-2-thiouridine in the intracellular. S-adenosyl-L-methionine:tRNA 5-methylaminomethyl-2-thiouridine methyltransferase (EC 2.1.1.61), encoded by MetaCyc_GJC8_129_MONOMER. KEGG R00601.
- H(+) + N1-methylguanine745 in 23S rRNA + S-adenosyl-L-homocysteine ⇌ guanine745 in 23S rRNA + S-adenosyl-L-methionine in the intracellular. MNXR57397_i (EC 2.1.1.187), encoded by MetaCyc_GJC8_1979_MONOMER.
- H(+) + a 2'-O-methylguanosine18 in tRNA + S-adenosyl-L-homocysteine ⇌ S-adenosyl-L-methionine + a guanosine18 in tRNA in the intracellular. MNXR56999_i (EC 2.1.1.34), encoded by MetaCyc_GJC8_1324_MONOMER.
- 5'-deoxy-5'-fluoroadenosine + L-methionine zwitterion ⇌ S-adenosyl-L-methionine + fluoride in the intracellular. S-adenosyl-L-methionine:fluoride adenosyltransferase (EC 2.5.1.63), encoded by MetaCyc_GJC8_436_MONOMER. KEGG R09637.
- S-adenosyl-L-homocysteine + a methylated ribosomal protein L11 ⇌ S-adenosyl-L-methionine + a non-methylated ribosomal protein L11 in the intracellular. MNXR24277_i, encoded by MetaCyc_GJC8_1621_MONOMER.
- 2 H(+) + an epoxyqueuosine34 in tRNA + adenine + L-methionine zwitterion ⇌ a 7-aminomethyl-7-deazaguanosine34 in tRNA + S-adenosyl-L-methionine in the intracellular. MNXR24120_i (EC 2.4.99.17), encoded by MetaCyc_GJC8_1286_MONOMER.
- 7-ammoniomethyl-7-deazaguanine + a guanine34 in tRNA ⇌ a 7-aminomethyl-7-deazaguanosine34 in tRNA + guanine in the intracellular. MNXR63854_i (EC 2.4.2.29), encoded by MetaCyc_GJC8_1919_MONOMER.
- H2O + guanosine ⇌ aldehydo-D-ribose + guanine in the intracellular. MNXR24172_i (EC 3.2.2.1), no gene assigned.
- beta-D-ribose ⇌ aldehydo-D-ribose in the intracellular. MNXR24255_i, no gene assigned.
- H2O + uridine ⇌ uracil + aldehydo-D-ribose in the intracellular. MNXR6175_i (EC 3.2.2.3), no gene assigned.
- H2O + cytidine ⇌ aldehydo-D-ribose + cytosine in the intracellular. MNXR5507_i (EC 3.2.2.-), no gene assigned.
- H2O + adenosine ⇌ adenine + aldehydo-D-ribose in the intracellular. MNXR20082_i (EC 3.2.2.7), no gene assigned.
- 5'-chloro-5'-deoxyadenosine + phosphate ⇌ 5-chloro-5-deoxyribose 1-phosphate + adenine in the intracellular. MNXR21667_i (EC 2.4.2.1), encoded by MetaCyc_GJC8_741_MONOMER or MetaCyc_GJC8_745_MONOMER.
- 5'-deoxy-5'-fluoroadenosine + phosphate ⇌ 5-fluoro-5-deoxy-D-ribose-1-phosphate + adenine in the intracellular. MNXR21687_i (EC 2.4.2.1), encoded by MetaCyc_GJC8_741_MONOMER or MetaCyc_GJC8_745_MONOMER.
- 5-fluoro-5-deoxy-D-ribose-1-phosphate ⇌ 5-fluoro-5-deoxy-d-ribulose-1-phosphate in the intracellular. MNXR21688_i (EC 5.3.1.-), no gene assigned.
- fluoroacetaldehyde + glycerone phosphate ⇌ 5-fluoro-5-deoxy-d-ribulose-1-phosphate in the intracellular. MNXR21689_i, no gene assigned.
- uracil + an AP(apurinic or apyrimidinic) site created by glycosylic bond cleavage ⇌ a DNA with uracil in the intracellular. MNXR24137_i (EC 3.2.2.27), encoded by MetaCyc_GJC8_1067_MONOMER.
- H(+) + queuine + a guanine34 in tRNA ⇌ guanine + queuosine at position 34 of a tRNA in the intracellular. MNXR62085_i (EC 2.4.2.29), encoded by MetaCyc_GJC8_1919_MONOMER.
- an epoxyqueuosine34 in tRNA ⇌ queuosine at position 34 of a tRNA in the intracellular. MNXR49556_i, no gene assigned.
- H(+) + S-adenosyl-L-homocysteine + N1-methylguanine9 in tRNA ⇌ guanine9 in tRNA + S-adenosyl-L-methionine in the intracellular. MNXR57541_i (EC 2.1.1.221), encoded by MetaCyc_GJC8_694_MONOMER.
- H(+) + S-adenosyl-L-homocysteine + N1-methylguanine37 in tRNA ⇌ guanine37 in tRNA + S-adenosyl-L-methionine in the intracellular. MNXR57540_i (EC 2.1.1.228), encoded by MetaCyc_GJC8_694_MONOMER.
- H(+) + DNA-6-Methyl-Amino-Purines + S-adenosyl-L-homocysteine ⇌ DNA-Adenines + S-adenosyl-L-methionine in the intracellular. R02961 (EC 2.1.1.72), encoded by MetaCyc_GJC8_801_MONOMER. KEGG R02961.
- S-adenosyl-L-methionine + an inactive ribonucleoside triphosphate reductase ⇌ an active ribonucleoside triphosphate reductase + 5'-deoxyadenosine + L-methionine zwitterion in the intracellular. MNXR20781_i (EC 1.97.1.-), encoded by MetaCyc_GJC8_192_MONOMER.
- S-adenosyl-L-methionine + a reduced flavodoxin + a [formate C acetyltransferase]-glycine ⇌ a [formate C acetyltransferase]-glycin -2-yl radical + a flavodoxin semiquinone + 5'-deoxyadenosine + L-methionine zwitterion in the intracellular. MNXR49917_i (EC 1.97.1.4), encoded by MetaCyc_GJC8_233_MONOMER or MetaCyc_GJC8_1828_MONOMER.
- 3 H(+) + 5'-deoxyadenosine + formate + L-methionine zwitterion + 4-amino-2-methyl-5-phosphonatomethylpyrimidine(2-) + carbon monoxide ⇌ S-adenosyl-L-methionine + 5-amino-1-(5-phosphonato-D-ribosyl)imidazol-3-ium in the intracellular. MNXR57577_i (EC 4.1.99.17), no gene assigned.
- S-adenosyl-L-homocysteine + a methylated methyl acceptor ⇌ S-adenosyl-L-methionine + a demethylated methyl acceptor in the intracellular. MNXR49698_i (EC 2.1.1.-), no gene assigned.
- H(+) + biotin + 2 5'-deoxyadenosine + 2 L-methionine zwitterion + an unsulfurated sulfur acceptor ⇌ dethiobiotin(1-) + 2 S-adenosyl-L-methionine + S-sulfanyl-[acceptor] in the intracellular. MNXR49040_i (EC 2.8.1.6), encoded by MetaCyc_GJC8_698_MONOMER.
- thioredoxin + a protein-L-methionine-(S)-S-oxide ⇌ thioredoxin disulfide + H2O + L-methionine zwitterion in the intracellular. MNXR63596_i (EC 1.8.4.11), encoded by MetaCyc_GJC8_584_MONOMER or MetaCyc_GJC8_1230_MONOMER.
- H2O + a protein with N-terminal methionine ⇌ L-methionine zwitterion + a peptide in the intracellular. MNXR61744_i (EC 3.4.11.18), encoded by MetaCyc_GJC8_1004_MONOMER.
- H2O + a peptide ⇌ an L-amino acid + a peptide in the intracellular. MNXR61739_i (EC 3.4.11.1, 3.4.11.14, 3.4.11.16, 3.4.11.9, 3.4.16.5, 3.4.17.1, 3.4.17.18, 3.4.17.19), encoded by MetaCyc_GJC8_179_MONOMER or MetaCyc_GJC8_261_MONOMER or MetaCyc_GJC8_265_MONOMER.
- L-proline + an L-amino acid ⇌ a dipeptide with proline at carboxy terminal + H2O in the intracellular. MNXR36926_i (EC 3.4.13.9), encoded by MetaCyc_GJC8_1459_MONOMER.
- H2O + tripeptide ⇌ an L-amino acid + dipeptide in the intracellular. MNXR61746_i (EC 3.4.11.4), encoded by MetaCyc_GJC8_924_MONOMER.
- H2O + protein polypeptide chain ⇌ an L-amino acid + a peptide in the intracellular. MNXR61741_i (EC 3.4.11.-, 3.4.11.13, 3.4.11.22, 3.4.11.23), encoded by MetaCyc_GJC8_261_MONOMER or MetaCyc_GJC8_265_MONOMER.
- H2O + a O-sialoglycoprotein ⇌ a peptide in the intracellular. MNXR61809_i (EC 3.4.24.57), encoded by MetaCyc_GJC8_138_MONOMER.
- protein polypeptide chain ⇌ a peptide in the intracellular. MNXR61742_i (EC 3.4.11.15, 3.4.11.20, 3.4.11.21, 3.4.11.3, 3.4.11.6, 3.4.18.1, 3.4.21.-, 3.4.21.1, 3.4.21.10, 3.4.21.100, 3.4.21.102, 3.4.21.103, 3.4.21.106, 3.4.21.107, 3.4.21.108, 3.4.21.109, 3.4.21.112, 3.4.21.117, 3.4.21.118, 3.4.21.12, 3.4.21.19, 3.4.21.2, 3.4.21.20, 3.4.21.25, 3.4.21.26, 3.4.21.3, 3.4.21.34, 3.4.21.35, 3.4.21.36, 3.4.21.37, 3.4.21.39, 3.4.21.4, 3.4.21.48, 3.4.21.49, 3.4.21.50, 3.4.21.53, 3.4.21.57, 3.4.21.59, 3.4.21.61, 3.4.21.62, 3.4.21.63, 3.4.21.64, 3.4.21.65, 3.4.21.66, 3.4.21.67, 3.4.21.70, 3.4.21.71, 3.4.21.76, 3.4.21.78, 3.4.21.79, 3.4.21.80, 3.4.21.81, 3.4.21.82, 3.4.21.90, 3.4.21.91, 3.4.21.92, 3.4.21.93, 3.4.21.94, 3.4.21.96, 3.4.21.97, 3.4.21.99, 3.4.22.1, 3.4.22.10, 3.4.22.15, 3.4.22.16, 3.4.22.2, 3.4.22.25, 3.4.22.27, 3.4.22.3, 3.4.22.30, 3.4.22.31, 3.4.22.32, 3.4.22.33, 3.4.22.34, 3.4.22.35, 3.4.22.37, 3.4.22.38, 3.4.22.39, 3.4.22.41, 3.4.22.42, 3.4.22.43, 3.4.22.44, 3.4.22.46, 3.4.22.47, 3.4.22.48, 3.4.22.50, 3.4.22.51, 3.4.22.52, 3.4.22.6, 3.4.22.67, 3.4.22.7, 3.4.22.8, 3.4.23.1, 3.4.23.12, 3.4.23.16, 3.4.23.18, 3.4.23.19, 3.4.23.2, 3.4.23.20, 3.4.23.21, 3.4.23.22, 3.4.23.23, 3.4.23.24, 3.4.23.25, 3.4.23.26, 3.4.23.28, 3.4.23.29, 3.4.23.3, 3.4.23.30, 3.4.23.31, 3.4.23.32, 3.4.23.34, 3.4.23.40, 3.4.23.41, 3.4.23.42, 3.4.23.44, 3.4.23.47, 3.4.23.49, 3.4.23.5, 3.4.24.1, 3.4.24.11, 3.4.24.12, 3.4.24.15, 3.4.24.17, 3.4.24.18, 3.4.24.20, 3.4.24.21, 3.4.24.22, 3.4.24.23, 3.4.24.24, 3.4.24.25, 3.4.24.26, 3.4.24.27, 3.4.24.28, 3.4.24.29, 3.4.24.30, 3.4.24.31, 3.4.24.33, 3.4.24.34, 3.4.24.35, 3.4.24.36, 3.4.24.37, 3.4.24.38, 3.4.24.39, 3.4.24.40, 3.4.24.41, 3.4.24.42, 3.4.24.43, 3.4.24.44, 3.4.24.45, 3.4.24.46, 3.4.24.47, 3.4.24.48, 3.4.24.49, 3.4.24.50, 3.4.24.51, 3.4.24.52, 3.4.24.53, 3.4.24.54, 3.4.24.6, 3.4.24.60, 3.4.24.61, 3.4.24.62, 3.4.24.63, 3.4.24.65, 3.4.24.66, 3.4.24.67, 3.4.24.69, 3.4.24.72, 3.4.24.73, 3.4.24.74, 3.4.24.78, 3.4.24.81, 3.4.24.83, 3.4.24.85, 3.4.25.1, 5.3.4.1), encoded by MetaCyc_GJC8_2114_MONOMER or MetaCyc_GJC8_1505_MONOMER or MetaCyc_GJC8_1297_MONOMER or MetaCyc_GJC8_663_MONOMER.
- oligopeptide ⇌ a peptide in the intracellular. MNXR61783_i (EC 3.4.21.83, 3.4.24.16, 3.4.24.70), encoded by MetaCyc_GJC8_1297_MONOMER or MetaCyc_GJC8_1217_MONOMER.
- H2O + protein polypeptide chain ⇌ a peptide in the intracellular. MNXR61807_i (EC 3.4.24.-, 3.4.24.55, 3.4.24.76, 3.4.24.77), encoded by MetaCyc_GJC8_1297_MONOMER.
- H2O + a 5-oxoprolyl-peptide ⇌ a peptide + 5-oxo-L-prolinate in the intracellular. MNXR61767_i (EC 3.4.19.3, 3.4.19.6), encoded by MetaCyc_GJC8_769_MONOMER or MetaCyc_GJC8_1921_MONOMER or MetaCyc_GJC8_1922_MONOMER.
- H2O + protein polypeptide chain ⇌ a peptide + dipeptide in the intracellular. MNXR61754_i (EC 3.4.14.11), encoded by MetaCyc_GJC8_805_MONOMER.
- H2O + peptidoglycan ⇌ N-acetylmuramate + a peptide in the intracellular. MNXR61806_i (EC 3.4.24.32, 3.5.1.28), encoded by MetaCyc_GJC8_1790_MONOMER.
- a peptide + L-glutamate ⇌ a L-glutamyl peptide + H2O in the intracellular. MNXR61748_i (EC 3.4.11.7), encoded by MetaCyc_GJC8_1696_MONOMER.
- H2O + a peptide with a leader sequence ⇌ a leader sequence + a peptide in the intracellular. MNXR61786_i (EC 3.4.21.89), encoded by MetaCyc_GJC8_372_MONOMER.
- thioredoxin ⇌ thioredoxin disulfide + 2 e(-) in the intracellular. MNXR64198_i, no gene assigned.
- thioredoxin + alkyl hydroperoxide ⇌ thioredoxin disulfide + H2O + a primary alcohol in the intracellular. MNXR63926_i (EC 1.11.1.15), encoded by MetaCyc_GJC8_1509_MONOMER.
- a primary alcohol + 2 an oxidized cytochrome c550 ⇌ aldehyde + 2 a reduced cytochrome c550 in the intracellular. MNXR37387_i (EC 1.1.2.8), encoded by MetaCyc_GJC8_1888_MONOMER.
- a primary alcohol + an oxidized azurin ⇌ aldehyde + a reduced azurin in the intracellular. alcohol:azurin oxidoreductase (EC 1.1.9.1), encoded by MetaCyc_GJC8_1888_MONOMER. KEGG R09480.
- 2 an oxidized cytochrome cL + a primary alcohol ⇌ 2 a reduced cytochrome cL + aldehyde in the intracellular. MNXR37386_i (EC 1.1.2.7), encoded by MetaCyc_GJC8_1888_MONOMER.
- H(+) + aldehyde + NADPH ⇌ NADP(+) + a primary alcohol in the intracellular. primary_alcohol:NADP+ oxidoreductase (EC 1.1.1.2, 1.1.1.71), encoded by MetaCyc_GJC8_1160_MONOMER or MetaCyc_GJC8_1888_MONOMER. KEGG R00625, R07328.
- 6-phospho-beta-D-galactoside + H2O ⇌ D-galactose 6-phosphate + a primary alcohol in the intracellular. 6-Phospho-beta-D-galactoside 6-phosphogalactohydrolase (EC 3.2.1.85), encoded by MetaCyc_GJC8_432_MONOMER or MetaCyc_GJC8_1080_MONOMER. KEGG R03255.
- H(+) + NADPH + 5-dehydro-D-gluconate ⇌ D-gluconate + NADP(+) in the intracellular. D-Gluconate:NADP+ 5-oxidoreductase (EC 1.1.1.69), encoded by MetaCyc_GJC8_297_MONOMER. KEGG R01740.
- H(+) + (S)-2-hydroxy-2-ethyl-3-oxobutanoate + NADPH ⇌ (2R,3R)-2,3-dihydroxy-3-methylpentanoate + NADP(+) in the intracellular. MNXR3146_i (EC 1.1.1.86), encoded by MetaCyc_GJC8_411_MONOMER.
- H(+) + NADPH + 5-dehydro-D-gluconate ⇌ L-idonate + NADP(+) in the intracellular. MNXR6719_i (EC 1.1.1.128, 1.1.1.264), encoded by MetaCyc_GJC8_269_MONOMER.
- H(+) + a trans-Δ3-cis-Δ7-tetradecenoyl-[acp] + NADPH ⇌ a cis-Δ7-tetradecenoyl-[acp] + NADP(+) in the intracellular. MNXR20967_i (EC 1.3.1.10), no gene assigned.
- a 3-oxo-cis-Δ9-hexadecenoyl-[acp] + CO(2) + holo-[acyl-carrier protein] ⇌ a cis-Δ7-tetradecenoyl-[acp] + a malonyl-[acp] in the intracellular. MNXR37316_i (EC 2.3.1.41), encoded by MetaCyc_GJC8_385_MONOMER or MetaCyc_GJC8_390_MONOMER.
- CO(2) + a 3-oxo-myristoyl-[acp] + holo-[acyl-carrier protein] ⇌ a dodecanoyl-[acp] + a malonyl-[acp] in the intracellular. MNXR37884_i (EC 2.3.1.41), encoded by MetaCyc_GJC8_385_MONOMER or MetaCyc_GJC8_390_MONOMER.
- CO(2) + a 3-oxo-octanoyl-[acp] + holo-[acyl-carrier protein] ⇌ a malonyl-[acp] + a hexanoyl-[acp] in the intracellular. MNXR37881_i (EC 2.3.1.41), encoded by MetaCyc_GJC8_385_MONOMER or MetaCyc_GJC8_390_MONOMER.
- CoA + CO(2) + a 3-oxo-behenoyl-[acp] ⇌ icosanoyl-CoA(4-) + a malonyl-[acp] in the intracellular. MNXR24531_i (EC 2.3.1.41), encoded by MetaCyc_GJC8_385_MONOMER or MetaCyc_GJC8_390_MONOMER.
- CO(2) + a 3-oxo-decanoyl-[acp] + holo-[acyl-carrier protein] ⇌ an octanoyl-[acp] + a malonyl-[acp] in the intracellular. MNXR37882_i (EC 2.3.1.41), encoded by MetaCyc_GJC8_385_MONOMER or MetaCyc_GJC8_390_MONOMER.
- H(+) + an octanoyl-[acp] + malonyl-CoA ⇌ CoA + CO(2) + a 3-oxo-decanoyl-[acp] in the intracellular. MNXR63794_i (EC 2.3.1.41), encoded by MetaCyc_GJC8_385_MONOMER or MetaCyc_GJC8_390_MONOMER.
- H(+) + NADPH + a 3-oxo-decanoyl-[acp] ⇌ NADP(+) + an (R)-3-hydroxydecanoyl-[acp] in the intracellular. MNXR23871_i (EC 1.1.1.100), no gene assigned.
- H2O + a trans-Δ2-decenoyl-[acp] ⇌ an (R)-3-hydroxydecanoyl-[acp] in the intracellular. MNXR20342_i (EC 4.2.1.59), no gene assigned.
- H(+) + a trans-Δ3-cis-Δ9-hexadecenoyl-[acp] + NADPH ⇌ NADP(+) + a palmitoleoyl-[acp] in the intracellular. MNXR20971_i (EC 1.3.1.10), no gene assigned.
- H2O + a palmitoleoyl-[acp] ⇌ H(+) + holo-[acyl-carrier protein] + palmitoleate in the intracellular. MNXR37888_i (EC 3.1.2.14), no gene assigned.
- CO(2) + a 3-oxo-dodecanoyl-[acp] + holo-[acyl-carrier protein] ⇌ a decanoyl-[acp] + a malonyl-[acp] in the intracellular. MNXR37883_i (EC 2.3.1.41), encoded by MetaCyc_GJC8_385_MONOMER or MetaCyc_GJC8_390_MONOMER.
- H(+) + a decanoyl-[acp] + malonyl-CoA ⇌ CoA + CO(2) + a 3-oxo-dodecanoyl-[acp] in the intracellular. MNXR63795_i (EC 2.3.1.41), encoded by MetaCyc_GJC8_385_MONOMER or MetaCyc_GJC8_390_MONOMER.
- H(+) + NADPH + a 3-oxo-dodecanoyl-[acp] ⇌ a (R)-3-hydroxydodecanoyl-[acp] + NADP(+) in the intracellular. MNXR23874_i (EC 1.1.1.100), no gene assigned.
- H2O + a trans dodec-2-enoyl-[acp] ⇌ a (R)-3-hydroxydodecanoyl-[acp] in the intracellular. MNXR23875_i (EC 4.2.1.59), no gene assigned.
- H(+) + a trans-2-enoyl-[acyl-carrier protein] + NADPH ⇌ NADP(+) + a 2,3,4-saturated fatty acyl-[acp] in the intracellular. MNXR20331_i (EC 1.3.1.10), no gene assigned.
- CO(2) + a 3-oxoacyl-[acp] + holo-[acyl-carrier protein] ⇌ a 2,3,4-saturated fatty acyl-[acp] + a malonyl-[acp] in the intracellular. MNXR36837_i (EC 2.3.1.41), encoded by MetaCyc_GJC8_385_MONOMER or MetaCyc_GJC8_390_MONOMER.
- H(+) + NADH(2-) + a trans-2-enoyl-[acyl-carrier protein] ⇌ a 2,3,4-saturated fatty acyl-[acp] + NAD(+) in the intracellular. MNXR20330_i (EC 1.3.1.9), no gene assigned.
- CoA + pyruvate + NAD(+) ⇌ NADH(2-) + CO(2) + acetyl-CoA(4-) in the intracellular. pyruvate:NAD+ 2-oxidoreductase (CoA-acetylating) (EC 1.2.1.-, 1.2.1.51, 1.2.4.1, 1.8.1.4, 2.3.1.12), encoded by spr0232 or spr0415 or spr1048 or spr1049 or spr1050 or spr1051 or MetaCyc_GJC8_1456_MONOMER. KEGG R00209.
- acetyl-CoA(4-) + Carboxybiotin-carboxyl-carrier protein ⇌ malonyl-CoA(5-) + Holo-[carboxylase] in the intracellular. Acetyl-CoA:carbon-dioxide ligase (ADP-forming) (EC 6.4.1.2), encoded by spr0383 or spr0385 or spr0386 or spr0387. KEGG R04386.
- ATP + bicarbonate + Holo-[carboxylase] ⇌ Carboxybiotin-carboxyl-carrier protein + ADP + phosphate in the intracellular. biotin-carboxyl-carrier-protein:carbon-dioxide ligase (ADP-forming) (EC 6.3.4.14), encoded by spr0385 or spr0383 or spr0386 or spr0387. KEGG R04385.
- H(+) + CoA + H2O + N-acetylglutaminylglutamine ⇌ acetyl-CoA(4-) + 2 L-glutamine zwitterion in the intracellular. MNXR63000_i, no gene assigned.
- H(+) + ADP + phosphate + malonyl-CoA ⇌ acetyl-CoA(4-) + ATP + bicarbonate in the intracellular. MNXR61852_i (EC 6.4.1.2), encoded by MetaCyc_GJC8_391_MONOMER or MetaCyc_GJC8_393_MONOMER or MetaCyc_GJC8_394_MONOMER or MetaCyc_GJC8_395_MONOMER.
- H(+) + a carboxylated-biotinylated [BCCP dimer] + ADP + phosphate ⇌ ATP + bicarbonate + a biotinylated [BCCP dimer] in the intracellular. MNXR20175_i (EC 6.3.4.14), no gene assigned.
- 2 H(+) + carbamoyl phosphate(2-) + 2 ADP + phosphate ⇌ NH4(+) + 2 ATP + bicarbonate in the intracellular. R07641 (EC 6.3.4.16, 6.3.5.5), encoded by MetaCyc_GJC8_1165_MONOMER or MetaCyc_GJC8_1166_MONOMER. KEGG R07641.
- oxaloacetate + phosphate ⇌ bicarbonate + phosphoenolpyruvate in the intracellular. MNXR6776_i (EC 4.1.1.31), encoded by MetaCyc_GJC8_986_MONOMER.
- H(+) + NADH(2-) + bicarbonate + propanoyl-CoA ⇌ CoA + H2O + NAD(+) + (S)-methylmalonate semialdehyde in the intracellular. MNXR62331_i (EC 1.2.1.27), encoded by MetaCyc_GJC8_1040_MONOMER.
- (R)-methylmalonate-semialdehyde ⇌ (S)-methylmalonate semialdehyde in the intracellular. RXN-14056, no gene assigned.
- CoA + 2-oxoglutarate + NAD(+) ⇌ NADH(2-) + CO(2) + succinyl-CoA(5-) in the intracellular. 2-Oxoglutarate dehydrogenase complex (EC 1.2.1.52, 1.2.4.2, 1.8.1.4, 2.3.1.61), encoded by spr1048. KEGG R08549.